blankName (saracardoso/Metabolic_Models): Miscellaneous
Organism: Homo sapiens
53 reactions and 68 genes.

1. MAR05407, EC 4.2.1.1
   CO2 + H2O -> carbonate  (extracellular)
   Genes: CA12 or CA2 or CA9 or CA14 or CA6 or CA1 or NAE1 or CA3 or CA4 or CA7 or CA5B or CA5A or CA8 or CA13
   Evidence: PMID 10938543, 11493685, 12713833, 12747791, 14640555, 17259996, 17504134, 17826101, 7011879, 7672338
   KEGG R00132; MetaNetX MNXR100482 Closed in the default model.

2. MAR05409
   carbonate -> H+ + HCO3-  (extracellular) Closed in the default model.

3. MAR03955, EC 4.2.1.1
   CO2 + H2O -> H+ + HCO3-  (cytosol)
   Genes: CA12 or CA2 or CA9 or CA14 or CA6 or CA1 or NAE1 or CA3 or CA4 or CA7 or CA5B or CA5A or CA8 or CA13
   Rhea 10750, 10748; KEGG R10092; MetaNetX MNXR100482 Closed in the default model.

4. MAR08749
   H+ + HCO3- -> carbonate  (cytosol)
   MetaNetX MNXR100483 Closed in the default model.

5. MAR03984, EC 1.11.1.6
   2 H2O2 -> 2 H2O + O2  (peroxisome)
   Genes: CAT or ABTB2
   Evidence: PMID 12054464, 1657986
   Rhea 20310, 20309; KEGG R00009; MetaNetX MNXR96455

6. MAR04201, EC 1.11.1.6, 1.11.1.7
   H2O2 + methanol -> formaldehyde + 2 H2O  (cytosol)
   Genes: PRDX6 or EPX or CAT or PXDN or PXDNL or LPO
   Evidence: PMID 12054464
   Rhea 30692, 30691; KEGG R00602; MetaNetX MNXR103159 Closed in the default model.

7. MAR04202, EC 1.1.1.244
   methanol + NAD+ -> formaldehyde + H+ + NADH  (cytosol)
   Genes: ADHFE1 or ADH6 or PTGR3 or ADH1A or ADH7 or ADH1B or ADH5 or ADH4 or ADH1C
   Rhea 19402, 19401; KEGG R00605; MetaNetX MNXR95708 Closed in the default model.

8. MAR05127
   NH4+ -> H+ + NH3  (cytosol) Closed in the default model.

9. MAR05128
   NH4+ -> H+ + NH3  (extracellular)
   MetaNetX MNXR98786 Closed in the default model.

10. MAR05363, EC 3.6.1.25
   H2O + triphosphate -> H+ + Pi + PPi  (cytosol)
   Evidence: PMID 11278456
   KEGG R00138; MetaNetX MNXR103069

11. MAR05406, EC 4.2.1.1
   CO2 + H2O -> carbonate  (cytosol)
   Genes: CA12 or CA2 or CA9 or CA14 or CA6 or CA1 or NAE1 or CA3 or CA4 or CA7 or CA5B or CA5A or CA8 or CA13
   Evidence: PMID 10938543, 11493685, 12713833, 12747791, 14640555, 17259996, 17504134, 17826101, 7011879, 7672338
   KEGG R00132; MetaNetX MNXR100482 Closed in the default model.

12. MAR07794
   H2O + PPi -> H+ + 2 Pi  (nucleus)
   Genes: LHPP or PPA2 or PRUNE1 or PPA1
   Rhea 24577, 24576; KEGG R00004; MetaNetX MNXR100808

13. MAR08617
   H2O + triphosphate -> H+ + Pi + PPi  (mitochondria)
   KEGG R00138; MetaNetX MNXR103069

14. MAR08750
   H+ + HCO3- -> carbonate  (mitochondria)
   MetaNetX MNXR100483 Closed in the default model.

15. MAR08751, EC 4.2.1.1
   CO2 + H2O -> carbonate  (mitochondria)
   Genes: CA5B or CA5A
   KEGG R00132; MetaNetX MNXR100482 Closed in the default model.

16. MAR08752, EC 1.11.1.7, 1.11.1.8, 1.11.2.2
   H2O2 + methanol -> formaldehyde + 2 H2O  (lysosome)
   Genes: MPO or TPO or PRDX6 or EPX or LPO
   Rhea 30692, 30691; MetaNetX MNXR103159 Closed in the default model.

17. Thioredoxin (Ubiquinone 10) Reductase (NADPH) (MAR01801), EC 1.8.1.9
   H+ + NADPH + ubiquinone -> NADP+ + ubiquinol  (cytosol)
   Genes: TXNRD1
   Evidence: PMID 12435734, 8577704, 8999974
   MetaNetX MNXR104922

18. Thioredoxin (Ubiquinone 10) Reductase (NADH) (MAR01808), EC 1.8.1.9
   H+ + NADH + ubiquinone -> NAD+ + ubiquinol  (cytosol)
   Genes: TXNRD1
   Evidence: PMID 12435734, 8577704, 8999974
   MetaNetX MNXR104923

19. Steroyl Coenzyme A, Hydrogen-Donor:Oxygen Oxidoreductase Polyunsaturated Fatty Acid Biosynthesis (MAR02126), EC 1.14.19.1
   2 ferrocytochrome B5 + 2 H+ + O2 + palmitoyl-CoA -> 2 ferricytochrome B5 + 2 H2O + palmitoleoyl-CoA  (cytosol)
   Genes: SCD or SCD5
   Evidence: PMID 15907797, 17530838, 18286258

20. Steroyl Coenzyme A, Hydrogen-Donor:Oxygen Oxidoreductase Polyunsaturated Fatty Acid Biosynthesis (MAR02128), EC 1.14.19.1
   2 ferrocytochrome B5 + 2 H+ + O2 + stearoyl-CoA -> 2 ferricytochrome B5 + 2 H2O + oleoyl-CoA  (cytosol)
   Genes: SCD or SCD5
   Evidence: PMID 15907797, 17530838, 18286258

21. 2-Amino-4-Hydroxy-6- (Erythro-1, 2, 3-Trihydroxypropyl) Dihydropteridine Triphosphate Phosphohydrolase (Alkaline Optimum) (MAR02186), EC 3.1.3.1
   3 H2O + 6-[(1S,2R)-1,2-dihydroxy-3-triphosphooxypropyl]-7,8-dihydropterin -> dihydroneopterin + 2 H+ + 3 Pi  (extracellular)
   Genes: ALPL
   Evidence: PMID 1730777
   MetaNetX MNXR95665 Closed in the default model.

22. 3, 4-Dihydroxymandelaldehyde:NAD+ Oxidoreductase Tyrosine Metabolism (MAR02188), EC 1.2.1.5
   H2O + NAD+ + 3,4-dihydroxymandelaldehyde -> 2 H+ + NADH + 3,4-dihydroxymandelate  (mitochondria)
   Genes: ALDH3B1 or ALDH3A1 or ALDH3B2 or ALDH1A3
   Evidence: PMID 10424772, 11958479, 3466164
   MetaNetX MNXR94840 Closed in the default model.

23. 3, 4-Dihydroxymandelaldehyde:NADP+ Oxidoreductase Tyrosine Metabolism (MAR02189), EC 1.2.1.5
   H2O + NADP+ + 3,4-dihydroxymandelaldehyde -> 2 H+ + NADPH + 3,4-dihydroxymandelate  (mitochondria)
   Genes: ALDH3B1 or ALDH3A1 or ALDH3B2 or ALDH1A3
   Evidence: PMID 11790142, 12604221
   MetaNetX MNXR94841 Closed in the default model.

24. 3-Methoxy-4-Hydroxyphenylacetaldehyde:NAD+ Oxidoreductase Tyrosine Metabolism (MAR02192), EC 1.2.1.5
   H2O + NAD+ + 3-methoxy-4-hydroxyphenylacetaldehyde -> 2 H+ + NADH + homovanillate  (mitochondria)
   Genes: ALDH3B1 or ALDH3A1 or ALDH3B2 or ALDH1A3
   Evidence: PMID 17379813, 18621017
   MetaNetX MNXR94912 Closed in the default model.

25. 3-Methoxy-4-Hydroxyphenylacetaldehyde:NADP+ Oxidoreductase Tyrosine Metabolism (MAR02195), EC 1.2.1.5
   H2O + NADP+ + 3-methoxy-4-hydroxyphenylacetaldehyde -> 2 H+ + NADPH + homovanillate  (mitochondria)
   Genes: ALDH3B1 or ALDH3A1 or ALDH3B2 or ALDH1A3
   Evidence: PMID 1898068
   MetaNetX MNXR105380 Closed in the default model.

26. 3-Methoxy-4-Hydroxyphenylglycolaldehyde:NAD+ Oxidoreductase Tyrosine Metabolism (MAR02196), EC 1.2.1.5
   H2O + NAD+ + 3-methoxy-4-hydroxyphenylglycolaldehyde -> 2 H+ + NADH + vanillylmandelate  (mitochondria)
   Genes: ALDH3B1 or ALDH3A1 or ALDH3B2 or ALDH1A3
   Evidence: PMID 17379813, 18621017
   MetaNetX MNXR94928 Closed in the default model.

27. 3-Methoxy-4-Hydroxyphenylglycolaldehyde:NADP+ Oxidoreductase Tyrosine Metabolism (MAR02197), EC 1.2.1.5
   H2O + NADP+ + 3-methoxy-4-hydroxyphenylglycolaldehyde -> 2 H+ + NADPH + vanillylmandelate  (mitochondria)
   Genes: ALDH3B1 or ALDH3A1 or ALDH3B2 or ALDH1A3
   Evidence: PMID 17379813, 18621017
   MetaNetX MNXR94929 Closed in the default model.

28. Uroporphyrinogen I Carboxy-Lyase (MAR02198), EC 4.1.1.37
   4 H+ + uroporphyrinogen I <-> 4 CO2 + coproporphyrinogen I  (extracellular)
   Genes: UROD
   Evidence: PMID 17360334
   Rhea 31242, 31239; MetaNetX MNXR105381

29. Sterol O-Acyltransferase (MAR02306), EC 2.3.1.26
   cholesterol + (2E)-hexadecenoyl-CoA -> cholesterol-ester-palmn + CoA  (endoplasmic reticulum)
   Genes: SOAT1 or SOAT2
   Evidence: PMID 2760547, 7822296, 9242919
   MetaNetX MNXR105439 Closed in the default model.

30. Glycerol-3-Phosphate 1-O-Acyltransferase (MAR02308), EC 2.3.1.15
   sn-glycerol-3-phosphate + (2E)-hexadecenoyl-CoA -> 1-acylglycerol-3P-palmn + CoA  (cytosol)
   Genes: GPAT3 or GPAT4
   Evidence: PMID 12573444, 17170135, 17389595

31. D-Galactosyl-N-Acetyl-D-Galactosaminyl- (N-Acetylneuraminyl)-D- Galactosyl-D-Glucosylceramide Galactohydrolase (MAR02341), EC 3.2.1.23
   H2O + GM1 -> galactose + GM2  (extracellular)
   Genes: GLB1
   Evidence: PMID 12133002, 4475632, 5810070
   MetaNetX MNXR105471

32. Acyl-CoA Oxidase (MAR02366), EC 1.3.3.6
   butyryl-CoA + ubiquinone -> crotonyl-CoA + ubiquinol  (mitochondria)
   Genes: ACOX3 or ACOX1
   Evidence: PMID 17603022, 1774065, 3597357, 6240978, 7876265

33. Long-Chain-Acyl Coenzyme A Dehydrogenase (MAR02375), EC 2.3.1.86
   gamma-linolenoyl-CoA + 4 H+ + 2 malonyl-CoA + 2 NADPH + 2 O2 -> 4 CO2 + 2 CoA + dihomo-gamma-linolenoyl-CoA + 2 H2O + 2 NADP+  (endoplasmic reticulum)
   MetaNetX MNXR105476 Closed in the default model.

34. Dihydrolipoyl Dehydrogenase (MAR02529), EC 1.8.1.4
   H+ + H2O2 + thiocyanate -> H2O + hypothiocyanite  (extracellular)
   Genes: LPO
   Evidence: PMID 11013238, 9665099
   MetaNetX MNXR103471 Closed in the default model.

35. RE0936E (MAR02639)
   H2O + beta-casomorphin -> isoleucine + beta-casomorphin (1-6)  (extracellular)
   Genes: ACE2
   Evidence: PMID 10969042, 11815627
   MetaNetX MNXR103492 Closed in the default model.

36. RE0937E (MAR02641), EC 3.1.6.2
   H2O + neocasomorphin -> isoleucine + neocasomorphin (1-5)  (extracellular)
   Genes: ACE2
   Evidence: PMID 10969042, 11815627
   MetaNetX MNXR103493 Closed in the default model.

37. RE0938E (MAR02643)
   H2O + apelin-13 -> phenylalanine + apelin-(1-12)  (extracellular)
   Genes: ACE2
   Evidence: PMID 10969042, 11384769, 11815627
   MetaNetX MNXR103494 Closed in the default model.

38. Peroxidase (MAR02647), EC 1.11.1.7
   3 H2O2 + 2 Cyanosulfurous Acid Anion -> 6 H+ + 2 H2O + 2 sulfite + 2 Cyanate  (extracellular)
   Genes: LPO
   Evidence: PMID 11013238

39. 2',3'-Cyclic-Nucleotide 3'-Phosphodiesterase (MAR02958), EC 3.1.4.37
   H2O + 2,3-cyclic-UMP -> H+ + 3-UMP  (extracellular)
   Genes: CNP
   Evidence: PMID 12225906
   MetaNetX MNXR94723 Closed in the default model.

40. Chymase (MAR03042), EC 3.4.21.39
   2 H2O + kinetensin -> leucine + phenylalanine + kinetensin 1-7  (extracellular)
   Genes: CMA1
   Evidence: PMID 1800960
   MetaNetX MNXR103643 Closed in the default model.

41. Carboxypeptidase A (MAR03043), EC 3.4.17.1
   H2O + kinetensin -> leucine + kinetensin 1-8  (extracellular)
   Genes: CPA1 or CPA2 or CPA5 or CPA6
   Evidence: PMID 1800960
   MetaNetX MNXR103644 Closed in the default model.

42. Carboxypeptidase A (MAR03045), EC 3.4.17.1
   H2O + neuromedin N -> leucine + neuromedin N(1-4)  (extracellular)
   Genes: CPA1 or CPA2 or CPA5 or CPA6
   Evidence: PMID 1309362
   MetaNetX MNXR103646 Closed in the default model.

43. Peptidyl-Dipeptidase A (MAR03127), EC 3.4.15.1
   H2O + N-acetyl-seryl-aspartyl-lysyl-proline -> N-acetyl-seryl-aspartate + lysyl-proline  (extracellular)
   Genes: ACE2 or ACE
   Evidence: PMID 11244003
   MetaNetX MNXR103678 Closed in the default model.

44. Peroxidase (MAR03140), EC 1.11.1.7
   chloride + H+ + H2O2 -> H2O + hypochlorite  (extracellular)
   Genes: LPO
   Evidence: PMID 10753880
   MetaNetX MNXR103687 Closed in the default model.

45. Peroxidase (MAR03147), EC 1.11.1.7
   H+ + nitrite + hypochlorite <-> H2O + nitryl-chloride  (extracellular)
   Genes: LPO
   Evidence: PMID 9450756
   MetaNetX MNXR103688

46. Beta-Glucuronidase (MAR03162), EC 3.2.1.31
   H2O + gamma-CEHC-glucuronide <-> H+ + glucuronate + gamma-carboxyethyl-hydroxychroman  (extracellular)
   Genes: KL
   Evidence: PMID 10191290
   MetaNetX MNXR103697

47. Beta-Glucuronidase (MAR03826), EC 3.2.1.31
   H2O + alpha-CEHC-glucuronide -> H+ + glucuronate + 3-carboxy-alpha-chromanol  (extracellular)
   Genes: KL
   Evidence: PMID 10191290, 10690708, 11087858, 11818531
   MetaNetX MNXR103888 Closed in the default model.

48. P-Cresol Sulfate Formation from P-Cresol (MAR10460)
   PAPS + P-Cresol -> PAP + P-Cresol Sulfate  (cytosol)
   Genes: SULT1A1
   Evidence: PMID 19667173, 22306194

49. Oxaloacetate Decarboxylase (MAR11430)
   H+ + OAA -> CO2 + pyruvate  (cytosol)
   Rhea 15642, 15641; MetaNetX MNXR102097 Closed in the default model.

50. Transport of De-Fuc Form of Pa6, Lysosomal (MAR12126)
   de-Fuc form of PA6 (wo peptide linkage) [cytosol] -> de-Fuc form of PA6 (wo peptide linkage) [lysosome] Closed in the default model.

51. 2-Deoxyuridine 5-Diphosphate:Oxidized-Thioredoxin 2-Oxidoreductase (MAR02352), EC 1.17.4.1
   dADP + H2O + oxidized thioredoxin -> ADP + thioredoxin  (mitochondria)
   Genes: (RRM2B and TXN2 and RRM1 and RRM2) or (RRM2B and TXN and RRM1 and RRM2)
   Evidence: PMID 5553404, 5671058

52. NADPH:Oxidized-Thioredoxin Oxidoreductase (MAR02358), EC 1.8.1.9
   NADP+ + thioredoxin -> H+ + NADPH + oxidized thioredoxin  (mitochondria)
   Genes: TXNRD2 or TXNRD1
   Evidence: PMID 5553404, 5671058

53. 2-Deoxyuridine 5-Diphosphate:Oxidized-Thioredoxin 2-Oxidoreductase (MAR02357), EC 1.17.4.1
   dGDP + H2O + oxidized thioredoxin -> GDP + thioredoxin  (mitochondria)
   Genes: (RRM2B and TXN2 and RRM1 and RRM2) or (RRM2B and TXN and RRM1 and RRM2)
   Evidence: PMID 5553404, 5671058